AalgeraePRA109 (maureencarey/paradigm): Folate Metabolism
Organism: an organism or community that the file does not name
6 reactions and 2 genes.
The model file names no subsystems; reactions are grouped by the subsystem or pathway that their identifiers have in BiGG, VMH, KEGG or MetaCyc, so a group may be only a fragment of its pathway.

1. Formimidoyltransferase cyclodeaminase reversible (FTCD), EC 4.3.1.4
   5-Formiminotetrahydrofolate + 2 H+ -> 5,10-Methenyltetrahydrofolate + Ammonium  (cytosol)

2. Tetrahydrofolate aminomethyltransferase (THFAT), EC 2.1.2.10
   H2O + 5,10-Methenyltetrahydrofolate -> 5-Formyltetrahydrofolate + H+  (cytosol)
   Genes: H311_00144-t26_1-p1 or H311_00146-t26_1-p1

3. Methenyltetrahydrofolate cyclohydrolase (MTHFC), EC 3.5.4.9
   H2O + 5,10-Methenyltetrahydrofolate <-> 10-Formyltetrahydrofolate + H+  (cytosol)

4. Methylenetetrahydrofolate dehydrogenase (NADP) (MTHFD), EC 1.5.1.5
   5,10-Methylenetetrahydrofolate + NADP+ <-> 5,10-Methenyltetrahydrofolate + NADPH  (cytosol)

5. Dihydrofolate:NAD+ oxidoreductase Folate biosynthesis EC:1.5.1.3 (r0512)
   7,8-Dihydrofolate + NAD+ -> Folate + NADH  (cytosol)

6. Formate-tetrahydrofolate ligase (FTHFLi), EC 6.3.4.3
   ATP + Formate + 5,6,7,8-Tetrahydrofolate -> 10-Formyltetrahydrofolate + ADP + Phosphate  (cytosol)